One subsystem of SRR9222242.asm1 (Gibbons-Lab/2021_microbiome_course_data), a genome-scale metabolic model of an organism or community that the file does not name: 6 reactions and 6 genes.
The model file names no subsystems; reactions are grouped by the subsystem or pathway that their identifiers have in BiGG, VMH, KEGG or MetaCyc, so a group may be only a fragment of its pathway.

1. Myo-inositol 1-phosphatase
   H2O + 1D-myo-Inositol 1-phosphate -> Myo-Inositol + Phosphate  (cytosol)
   Genes: k141_107_184

2. UDP-N-acetylglucosamine diphosphorylase
   N-Acetyl-D-glucosamine 1-phosphate + UTP + H+ -> Diphosphate + UDP-N-acetyl-D-glucosamine  (cytosol)
   Genes: k141_20_7

3. UDP-N-acetylglucosamine 1-carboxyvinyltransferase
   Phosphoenolpyruvate + UDP-N-acetyl-D-glucosamine -> Phosphate + UDP-N-acetyl-3-O-(1-carboxyvinyl)-D-glucosamine  (cytosol)
   Genes: k141_28_1 or k141_61_8

4. UDP-N-acetylglucosamine-N-acetylmuramyl-(pentapeptide)pyrophosphoryl-undecaprenol N-acetylglucosamine transferase
   Undecaprenyl-diphospho-N-acetylmuramoyl-L-alanyl-gamma-D-glutamyl-L-lysyl-D-alanyl-D-alanine + UDP-N-acetyl-D-glucosamine <-> Undecaprenyl-diphospho-N-acetylmuramoyl-(N-acetylglucosamine)-L-alanyl-gamma-D-glutamyl-L-lysyl-D-alanyl-D-alanine + UDP + H+  (cytosol)
   Genes: k141_113_42

5. Diacylglycerol kinase
   ATP + 1,2-diacyl-sn-glycerol 3-phosphate (MRSA) -> ADP + H+ + Phosphatidic acid  (cytosol)
   Genes: k141_29_45

6. Phosphatidate phosphatase
   H2O + Phosphatidic acid -> 1,2-diacyl-sn-glycerol 3-phosphate (MRSA) + Phosphate  (cytosol)

Subsystem: Cell Wall/Membrane/Envelope Metabolism